A KEGG organism pathway
Organism: Oceanisphaera avium (Prokaryotes > Bacteria > other Gammaproteobacteria > Oceanisphaera) (part 2 of 2)
Genes are placed on KEGG's reference pathway by orthology. The organism may not use every step.

[Further reactions]
- D-Fructose 6-phosphate <=> D-Fructose 1,6-bisphosphate. ATP + D-Fructose 6-phosphate <=> ADP + D-Fructose 1,6-bisphosphate (R00756, EC 2.7.1.11). Catalysed by 6-phosphofructokinase 1: CBP12_02560.
- (S)-Malate <=> Pyruvate + CO2. (S)-Malate + NADP+ <=> Pyruvate + CO2 + NADPH + H+ (R00216, EC 1.1.1.40). Catalysed by malate dehydrogenase (oxaloacetate-decarboxylating)(NADP+): CBP12_09230.
- Nitrate <=> Nitrite. Nitrate + Hydroquinone <=> Nitrite + Quinone + H2O (R09497, EC 1.7.5.1). Catalysed by nitrate reductase / nitrite oxidoreductase, alpha subunit: CBP12_03810; nitrate reductase / nitrite oxidoreductase, beta subunit: CBP12_03815; nitrate reductase gamma subunit: CBP12_03825.
- Thiosulfate <=> Tetrathionate. 2 Thiosulfate + 2 Ferricytochrome c <=> Tetrathionate + 2 Ferrocytochrome c (R00029, EC 1.8.2.2). Catalysed by thiosulfate dehydrogenase: CBP12_03510, CBP12_11665.
- (Z)-But-2-ene-1,2,3-tricarboxylate <=> (2S,3R)-3-Hydroxybutane-1,2,3-tricarboxylate. (2S,3R)-3-Hydroxybutane-1,2,3-tricarboxylate <=> (Z)-But-2-ene-1,2,3-tricarboxylate + H2O (R04425, EC 4.2.1.99). Catalysed by aconitate hydratase 2 / 2-methylisocitrate dehydratase: CBP12_12620.
- Glycolate <=> Glyoxylate. Glycolate + NAD+ <=> Glyoxylate + NADH + H+ (R00717, EC 1.1.1.29). Catalysed by glycerate dehydrogenase: CBP12_07045.
- (S)-Malate <=> Glyoxylate. (S)-Malate + CoA <=> Acetyl-CoA + H2O + Glyoxylate (R00472, EC 2.3.3.9). Catalysed by malate synthase: CBP12_01200.
- Pyruvate <=> Phosphoenolpyruvate. ATP + Pyruvate <=> ADP + Phosphoenolpyruvate (R00200, EC 2.7.1.40). Catalysed by pyruvate kinase: CBP12_02300.
- Pyruvate <=> Acetyl-CoA. Pyruvate + CoA + NAD+ <=> Acetyl-CoA + CO2 + NADH + H+ (R00209, EC 1.2.1.104). Catalysed by pyruvate dehydrogenase E1 component: CBP12_12595; dihydrolipoyl dehydrogenase: CBP12_12605, CBP12_12945; pyruvate dehydrogenase E2 component (dihydrolipoyllysine-residue acetyltransferase): aceF (CBP12_12600).
- Succinate semialdehyde <=> Succinate. Succinate semialdehyde + NAD+ + H2O <=> Succinate + NADH + H+ (R00713, EC 1.2.1.16). Catalysed by succinate-semialdehyde dehydrogenase / glutarate-semialdehyde dehydrogenase: gabD.
- Succinate semialdehyde <=> Succinate. Succinate semialdehyde + NADP+ + H2O <=> Succinate + NADPH + H+ (R00714, EC 1.2.1.16, 1.2.1.79). Catalysed by succinate-semialdehyde dehydrogenase / glutarate-semialdehyde dehydrogenase: gabD.
- L-Glutamate <=> 2-Oxoglutarate. L-Glutamate + NAD+ + H2O <=> 2-Oxoglutarate + Ammonia + NADH + H+ (R00243, EC 1.4.1.2). Catalysed by glutamate dehydrogenase: CBP12_03575.
- 2-Oxoglutarate <=> Succinyl-CoA. 2-Oxoglutarate + CoA + NAD+ <=> Succinyl-CoA + CO2 + NADH + H+ (R08549, EC 1.2.1.105). Catalysed by 2-oxoglutarate dehydrogenase E1 component: CBP12_01765; dihydrolipoyl dehydrogenase: CBP12_12605, CBP12_12945; 2-oxoglutarate dehydrogenase E2 component (dihydrolipoamide succinyltransferase): CBP12_01770.
- L-Glutamate <=> L-Glutamyl-tRNA(Glu). tRNA(Glu) + L-Glutamate + ATP <=> L-Glutamyl-tRNA(Glu) + Diphosphate + AMP (R05578, EC 6.1.1.17). Catalysed by glutamyl-tRNA synthetase: CBP12_06920.
- L-Glutamyl-tRNA(Glu) <=> (S)-4-Amino-5-oxopentanoate. L-Glutamyl-tRNA(Glu) + NADPH + H+ <=> (S)-4-Amino-5-oxopentanoate + tRNA(Glu) + NADP+ (R04109, EC 1.2.1.70). Catalysed by glutamyl-tRNA reductase: CBP12_06225.
- (S)-4-Amino-5-oxopentanoate <=> 5-Aminolevulinate. 5-Aminolevulinate <=> (S)-4-Amino-5-oxopentanoate (R02272, EC 5.4.3.8). Catalysed by glutamate-1-semialdehyde 2,1-aminomutase: CBP12_08845.
- 5-Aminolevulinate <=> Porphobilinogen. 2 5-Aminolevulinate <=> Porphobilinogen + 2 H2O (R00036, EC 4.2.1.24). Catalysed by porphobilinogen synthase: CBP12_11545.
- Porphobilinogen <=> Hydroxymethylbilane. 4 Porphobilinogen + H2O <=> Hydroxymethylbilane + 4 Ammonia (R00084, EC 2.5.1.61). Catalysed by hydroxymethylbilane synthase: CBP12_10065.
- Hydroxymethylbilane <=> Uroporphyrinogen III. Hydroxymethylbilane <=> Uroporphyrinogen III + H2O (R03165, EC 4.2.1.75). Catalysed by uroporphyrinogen-III synthase: CBP12_10070.
- Uroporphyrinogen III <=> Precorrin 2. 2 S-Adenosyl-L-methionine + Uroporphyrinogen III <=> 2 S-Adenosyl-L-homocysteine + Precorrin 2 (R03194, EC 2.1.1.107). Catalysed by uroporphyrin-III C-methyltransferase / precorrin-2 dehydrogenase / sirohydrochlorin ferrochelatase: CBP12_08945; uroporphyrin-III C-methyltransferase: CBP12_10075.
- Precorrin 2 <=> Sirohydrochlorin. Precorrin 2 + NAD+ <=> Sirohydrochlorin + NADH + H+ (R03947, EC 1.3.1.76). Catalysed by uroporphyrin-III C-methyltransferase / precorrin-2 dehydrogenase / sirohydrochlorin ferrochelatase: CBP12_08945.
- Isocitrate <=> Glyoxylate. Isocitrate <=> Succinate + Glyoxylate (R00479, EC 4.1.3.1). Catalysed by isocitrate/methylisocitrate lyase: CBP12_00050.
- Isocitrate <=> 2-Oxoglutarate. Isocitrate + NAD+ <=> 2-Oxoglutarate + CO2 + NADH + H+ (R00709, EC 1.1.1.41). Catalysed by isocitrate dehydrogenase (NAD+): CBP12_05335.
- 3-Phospho-D-glycerate <=> 3-Phosphonooxypyruvate. 3-Phospho-D-glycerate + NAD+ <=> 3-Phosphonooxypyruvate + NADH + H+ (R01513, EC 1.1.1.95). Catalysed by D-3-phosphoglycerate dehydrogenase / 2-oxoglutarate reductase: CBP12_01270.
- Glycerone phosphate <=> Methylglyoxal. Glycerone phosphate <=> Methylglyoxal + Orthophosphate (R01016, EC 4.2.3.3). Catalysed by methylglyoxal synthase: CBP12_08600.
- D-Ribose 5-phosphate <=> 5-Phospho-alpha-D-ribose 1-diphosphate. ATP + D-Ribose 5-phosphate <=> AMP + 5-Phospho-alpha-D-ribose 1-diphosphate (R01049, EC 2.7.6.1). Catalysed by ribose-phosphate pyrophosphokinase: CBP12_06240.
- L-Serine <=> O-Acetyl-L-serine. L-Serine + Acetyl-CoA <=> O-Acetyl-L-serine + CoA (R00586, EC 2.3.1.30). Catalysed by serine O-acetyltransferase: CBP12_09275.
- Hydrogen sulfide + O-Acetyl-L-serine <=> Acetate + L-Cysteine. O-Acetyl-L-serine + Hydrogen sulfide <=> L-Cysteine + Acetate (R00897, EC 2.5.1.47). Catalysed by cysteine synthase: CBP12_06955.
- L-Serine <=> 5,10-Methylenetetrahydromethanopterin. L-Serine + 5,6,7,8-Tetrahydromethanopterin <=> 5,10-Methylenetetrahydromethanopterin + Glycine + H2O (R09099, EC 2.1.2.1). Catalysed by glycine hydroxymethyltransferase: glyA.
- 2-Phospho-D-glycerate <=> 3-Phospho-D-glycerate (R01518, EC 5.4.2.12). Catalysed by 2,3-bisphosphoglycerate-independent phosphoglycerate mutase: CBP12_10900.
- alpha-D-Glucose 6-phosphate <=> beta-D-Fructose 6-phosphate (R02740, EC 5.3.1.9). Catalysed by glucose-6-phosphate isomerase: CBP12_00590.
- 4-Hydroxybenzoate <=> Phenol. 4-Hydroxybenzoate <=> Phenol + CO2 (R01238, EC 4.1.1.61). Catalysed by flavin prenyltransferase: CBP12_08925.
- Formate <=> CO2. Formate + NAD+ <=> H+ + CO2 + NADH (R00519, EC 1.17.1.9). Catalysed by formate dehydrogenase major subunit: CBP12_08330, CBP12_08335; formate dehydrogenase iron-sulfur subunit: CBP12_08340; formate dehydrogenase subunit gamma: CBP12_08345.
- S-Formylglutathione <=> Formate. S-Formylglutathione + H2O <=> Formate + Glutathione (R00527, EC 3.1.2.12). Catalysed by S-formylglutathione hydrolase: CBP12_13040.
- L-Aspartate 4-semialdehyde <=> (2S,4S)-4-Hydroxy-2,3,4,5-tetrahydrodipicolinate. L-Aspartate 4-semialdehyde + Pyruvate <=> (2S,4S)-4-Hydroxy-2,3,4,5-tetrahydrodipicolinate + H2O (R10147, EC 4.3.3.7). Catalysed by 4-hydroxy-tetrahydrodipicolinate synthase: CBP12_12460.
- Ectoine <=> 5-Hydroxyectoine. Ectoine + 2-Oxoglutarate + Oxygen <=> 5-Hydroxyectoine + Succinate + CO2 (R08050, EC 1.14.11.55). Catalysed by ectoine hydroxylase: CBP12_09500.
- 5-Hydroxyectoine <=> (2S,3S)-2-Acetamido-3-hydroxy-4-aminobutyrate. 5-Hydroxyectoine + H2O <=> (2S,3S)-2-Acetamido-3-hydroxy-4-aminobutyrate (R13638, EC 3.5.4.44). Catalysed by ectoine hydrolase: CBP12_08025.
- 3-Hydroxypimeloyl-CoA <=> 3-Oxopimeloyl-CoA. 3-Hydroxypimeloyl-CoA + NAD+ <=> 3-Oxopimeloyl-CoA + NADH + H+ (R05305, EC 1.1.1.35). Catalysed by 3-hydroxyacyl-CoA dehydrogenase / enoyl-CoA hydratase / 3-hydroxybutyryl-CoA epimerase: CBP12_02425; 3-hydroxyacyl-CoA dehydrogenase / enoyl-CoA hydratase / 3-hydroxybutyryl-CoA epimerase / enoyl-CoA isomerase: CBP12_10545.
- 3-Oxopimeloyl-CoA <=> Glutaryl-CoA. 3-Oxopimeloyl-CoA + CoA <=> Glutaryl-CoA + Acetyl-CoA (R05586, EC 2.3.1.16). Catalysed by acetyl-CoA acyltransferase: CBP12_02420, CBP12_10540.
- Xanthine <=> Urate. Xanthine + NAD+ + H2O <=> Urate + NADH + H+ (R02103, EC 1.17.1.4). Catalysed by xanthine dehydrogenase small subunit: CBP12_08580; xanthine dehydrogenase large subunit: CBP12_08575.
- 5-Hydroxyisourate <=> 5-Hydroxy-2-oxo-4-ureido-2,5-dihydro-1H-imidazole-5-carboxylate. 5-Hydroxyisourate + H2O <=> 5-Hydroxy-2-oxo-4-ureido-2,5-dihydro-1H-imidazole-5-carboxylate (R06601, EC 3.5.2.17). Catalysed by 5-hydroxyisourate hydrolase: CBP12_07560, CBP12_08525.
- (S)-Allantoin <=> Allantoate. (S)-Allantoin + H2O <=> Allantoate (R02425, EC 3.5.2.5). Catalysed by allantoinase: CBP12_08520.
- Ammonia <=> L-Glutamine. ATP + L-Glutamate + Ammonia <=> ADP + Orthophosphate + L-Glutamine (R00253, EC 6.3.1.2). Catalysed by glutamine synthetase: CBP12_09845.
- (S)-Ureidoglycine <=> (S)-Ureidoglycolate. (S)-Ureidoglycine + H2O <=> (S)-Ureidoglycolate + Ammonia (R05554, EC 3.5.3.26). Catalysed by (S)-ureidoglycine aminohydrolase: CBP12_10975.
- 3'-Phosphoadenylyl sulfate <=> Adenylyl sulfate. 3'-Phosphoadenylyl sulfate + H2O <=> Adenylyl sulfate + Orthophosphate (R00508, EC 3.1.3.7). Catalysed by 3'(2'), 5'-bisphosphate nucleotidase: CBP12_02910, CBP12_11155.
- O-Succinyl-L-homoserine + Hydrogen sulfide <=> L-Homocysteine + Succinate (R01288, EC 2.5.1.48). Catalysed by cystathionine gamma-synthase: CBP12_11165.
- Thiosulfate <=> Sulfite. Thiosulfate + Cyanide ion <=> Sulfite + Thiocyanate (R01931, EC 2.8.1.1). Catalysed by thiosulfate/3-mercaptopyruvate sulfurtransferase: CBP12_09550, CBP12_10825; thiosulfate sulfurtransferase: CBP12_09325; thiosulfate sulfurtransferase: CBP12_02225.
- Thiosulfate <=> Tetrathionate. Tetrathionate + 2 e- <=> 2 Thiosulfate (R10150). Catalysed by tetrathionate reductase subunit A: CBP12_04220; tetrathionate reductase subunit B: CBP12_04210; tetrathionate reductase subunit C: CBP12_04215.
- Carbamoyl phosphate <=> Ammonia + CO2. ATP + Ammonia + HCO3- <=> ADP + Carbamoyl phosphate + H2O (R00150, EC 2.7.2.2). Catalysed by carbamate kinase: CBP12_03940.
- D-Glucose 1-phosphate <=> UDP-glucose. UTP + D-Glucose 1-phosphate <=> Diphosphate + UDP-glucose (R00289, EC 2.7.7.9). Catalysed by UTP--glucose-1-phosphate uridylyltransferase: CBP12_01380.
- UDP-glucose <=> UDP-glucuronate. UDP-glucose + H2O + 2 NAD+ <=> UDP-glucuronate + 2 NADH + 2 H+ (R00286, EC 1.1.1.22). Catalysed by UDPglucose 6-dehydrogenase: CBP12_00555.
- O-Phospho-L-serine <=> L-Serine. O-Phospho-L-serine + H2O <=> L-Serine + Orthophosphate (R00582, EC 3.1.3.3). Catalysed by phosphoserine phosphatase: CBP12_07465.
- D-Fructose 1-phosphate <=> Glycerone phosphate. D-Fructose 1-phosphate <=> Glycerone phosphate + D-Glyceraldehyde (R02568, EC 4.1.2.13). Catalysed by fructose-bisphosphate aldolase, class II: CBP12_01225.
- D-Glucose 1-phosphate <=> alpha-D-Glucose 6-phosphate (R00959, EC 5.4.2.2). Catalysed by phosphoglucomutase: CBP12_01990.
- Butanoyl-CoA <=> Crotonoyl-CoA. Butanoyl-CoA + NAD+ <=> Crotonoyl-CoA + NADH + H+ (R01171, EC 1.3.1.44). Catalysed by enoyl-[acyl-carrier protein] reductase / trans-2-enoyl-CoA reductase (NAD+): CBP12_00225.
- Pyridoxamine <=> Pyridoxal. Pyridoxamine + H2O + Oxygen <=> Pyridoxal + Ammonia + Hydrogen peroxide (R01710, EC 1.4.3.5). Catalysed by pyridoxamine 5'-phosphate oxidase: CBP12_00305.
- Pyridoxine <=> Pyridoxal. Pyridoxine + Oxygen <=> Pyridoxal + Hydrogen peroxide (R01711, EC 1.4.3.5). Catalysed by pyridoxamine 5'-phosphate oxidase: CBP12_00305.
- L-Homoserine <=> O-Phospho-L-homoserine. ATP + L-Homoserine <=> ADP + O-Phospho-L-homoserine (R01771, EC 2.7.1.39). Catalysed by homoserine kinase: CBP12_00400.
- O-Phospho-L-homoserine <=> L-Threonine. O-Phospho-L-homoserine + H2O <=> L-Threonine + Orthophosphate (R01466, EC 4.2.3.1). Catalysed by threonine synthase: CBP12_00405.
- L-Homoserine <=> L-Aspartate 4-semialdehyde. L-Homoserine + NAD+ <=> L-Aspartate 4-semialdehyde + NADH + H+ (R01773, EC 1.1.1.3). Catalysed by bifunctional aspartokinase / homoserine dehydrogenase 1: CBP12_00395; bifunctional aspartokinase / homoserine dehydrogenase 2: CBP12_11170.
- L-Homoserine <=> L-Aspartate 4-semialdehyde. L-Homoserine + NADP+ <=> L-Aspartate 4-semialdehyde + NADPH + H+ (R01775, EC 1.1.1.3). Catalysed by bifunctional aspartokinase / homoserine dehydrogenase 1: CBP12_00395; bifunctional aspartokinase / homoserine dehydrogenase 2: CBP12_11170.
- L-Homoserine <=> O-Succinyl-L-homoserine. Succinyl-CoA + L-Homoserine <=> CoA + O-Succinyl-L-homoserine (R01777, EC 2.3.1.46). Catalysed by homoserine O-succinyltransferase/O-acetyltransferase: CBP12_11935.
- (4R,7R)-4-Isopropenyl-7-methyl-2-oxo-oxepanone <=> (3R)-6-Hydroxy-3-isopropenyl-heptanoate. (4R,7R)-4-Isopropenyl-7-methyl-2-oxo-oxepanone + H2O <=> (3R)-6-Hydroxy-3-isopropenyl-heptanoate (R06390, EC 3.1.1.83). Catalysed by epsilon-lactone hydrolase: CBP12_03720.
- epsilon-Caprolactone <=> 6-Hydroxyhexanoic acid. epsilon-Caprolactone + H2O <=> 6-Hydroxyhexanoic acid (R03751, EC 3.1.1.83). Catalysed by epsilon-lactone hydrolase: CBP12_03720.
- LL-2,6-Diaminoheptanedioate <=> meso-2,6-Diaminoheptanedioate (R02735, EC 5.1.1.7). Catalysed by diaminopimelate epimerase: CBP12_10045.
- meso-2,6-Diaminoheptanedioate <=> L-Lysine. meso-2,6-Diaminoheptanedioate <=> L-Lysine + CO2 (R00451, EC 4.1.1.20). Catalysed by diaminopimelate decarboxylase: CBP12_10050.
- 2-Carboxy-2,5-dihydro-5-oxofuran-2-acetate <=> 2-Oxo-2,3-dihydrofuran-5-acetate. 2-Carboxy-2,5-dihydro-5-oxofuran-2-acetate <=> 2-Oxo-2,3-dihydrofuran-5-acetate + CO2 (R03470, EC 4.1.1.44). Catalysed by 4-carboxymuconolactone decarboxylase: CBP12_02665.
- 7-Methyl-3-oxo-6-octenoyl-CoA <=> 5-Methylhex-4-enoyl-CoA + Acetyl-CoA. 7-Methyl-3-oxo-6-octenoyl-CoA + CoA <=> 5-Methylhex-4-enoyl-CoA + Acetyl-CoA (R08091, EC 2.3.1.16). Catalysed by acetyl-CoA acyltransferase: CBP12_02420, CBP12_10540.
- (2E)-5-Methylhexa-2,4-dienoyl-CoA <=> 3-Hydroxy-5-methylhex-4-enoyl-CoA. (2E)-5-Methylhexa-2,4-dienoyl-CoA + H2O <=> 3-Hydroxy-5-methylhex-4-enoyl-CoA (R08093, EC 4.2.1.17). Catalysed by 3-hydroxyacyl-CoA dehydrogenase / enoyl-CoA hydratase / 3-hydroxybutyryl-CoA epimerase: CBP12_02425; 3-hydroxyacyl-CoA dehydrogenase / enoyl-CoA hydratase / 3-hydroxybutyryl-CoA epimerase / enoyl-CoA isomerase: CBP12_10545.
- 3-Hydroxy-5-methylhex-4-enoyl-CoA <=> 5-Methyl-3-oxo-4-hexenoyl-CoA. 3-Hydroxy-5-methylhex-4-enoyl-CoA + NAD+ <=> 5-Methyl-3-oxo-4-hexenoyl-CoA + NADH + H+ (R08094, EC 1.1.1.35). Catalysed by 3-hydroxyacyl-CoA dehydrogenase / enoyl-CoA hydratase / 3-hydroxybutyryl-CoA epimerase: CBP12_02425; 3-hydroxyacyl-CoA dehydrogenase / enoyl-CoA hydratase / 3-hydroxybutyryl-CoA epimerase / enoyl-CoA isomerase: CBP12_10545.
- 5-Methyl-3-oxo-4-hexenoyl-CoA <=> 3-Methylcrotonyl-CoA. 5-Methyl-3-oxo-4-hexenoyl-CoA + CoA <=> 3-Methylcrotonyl-CoA + Acetyl-CoA (R08095, EC 2.3.1.16). Catalysed by acetyl-CoA acyltransferase: CBP12_02420, CBP12_10540.
- O-Phospho-L-serine <=> 3-Phosphonooxypyruvate. O-Phospho-L-serine + 2-Oxoglutarate <=> 3-Phosphonooxypyruvate + L-Glutamate (R04173, EC 2.6.1.52). Catalysed by phosphoserine aminotransferase: CBP12_01870.
- 2,3,4,5-Tetrahydrodipicolinate <=> (2S,4S)-4-Hydroxy-2,3,4,5-tetrahydrodipicolinate. 2,3,4,5-Tetrahydrodipicolinate + NAD+ + H2O <=> (2S,4S)-4-Hydroxy-2,3,4,5-tetrahydrodipicolinate + NADH + H+ (R04198, EC 1.17.1.8). Catalysed by 4-hydroxy-tetrahydrodipicolinate reductase: CBP12_04875.
- 2,3,4,5-Tetrahydrodipicolinate <=> (2S,4S)-4-Hydroxy-2,3,4,5-tetrahydrodipicolinate. 2,3,4,5-Tetrahydrodipicolinate + NADP+ + H2O <=> (2S,4S)-4-Hydroxy-2,3,4,5-tetrahydrodipicolinate + NADPH + H+ (R04199, EC 1.17.1.8). Catalysed by 4-hydroxy-tetrahydrodipicolinate reductase: CBP12_04875.
- N-Succinyl-LL-2,6-diaminoheptanedioate <=> N-Succinyl-2-L-amino-6-oxoheptanedioate. N-Succinyl-LL-2,6-diaminoheptanedioate + 2-Oxoglutarate <=> N-Succinyl-2-L-amino-6-oxoheptanedioate + L-Glutamate (R04475, EC 2.6.1.17). Catalysed by acetylornithine/N-succinyldiaminopimelate aminotransferase: CBP12_13120.
- Benzoylacetyl-CoA <=> Benzoyl-CoA. Benzoylacetyl-CoA + CoA <=> Benzoyl-CoA + Acetyl-CoA (R05506, EC 2.3.1.16). Catalysed by acetyl-CoA acyltransferase: CBP12_02420, CBP12_10540.
- Trimethylamine N-oxide <=> Trimethylamine. Trimethylamine + NADPH + H+ + Oxygen <=> Trimethylamine N-oxide + NADP+ + H2O (R05623, EC 1.14.13.148). Catalysed by trimethylamine monooxygenase: CBP12_10665.
- (4S,7R)-4-Isopropenyl-7-methyl-2-oxo-oxepanone <=> (3S)-6-Hydroxy-3-isopropenyl-heptanoate. (4S,7R)-4-Isopropenyl-7-methyl-2-oxo-oxepanone + H2O <=> (3S)-6-Hydroxy-3-isopropenyl-heptanoate (R06392, EC 3.1.1.83). Catalysed by epsilon-lactone hydrolase: CBP12_03720.
- Ethanol <=> Acetaldehyde. Ethanol + Ubiquinone <=> Acetaldehyde + Ubiquinol (R09479, EC 1.1.5.5). Catalysed by alcohol dehydrogenase (quinone), cytochrome c subunit: CBP12_03515.
- 3,24-Dioxocholest-4-en-26-oyl-CoA <=> 3-Oxochol-4-en-24-oyl-CoA. 3,24-Dioxocholest-4-en-26-oyl-CoA + CoA <=> 3-Oxochol-4-en-24-oyl-CoA + Propanoyl-CoA (R13467, EC 2.3.1.16). Catalysed by acetyl-CoA acyltransferase: CBP12_02420, CBP12_10540.
- 3,22-Dioxochol-4-en-24-oyl-CoA <=> 3-Oxopregnene-20-carboxyl-CoA. 3,22-Dioxochol-4-en-24-oyl-CoA + CoA <=> 3-Oxopregnene-20-carboxyl-CoA + Acetyl-CoA (R13471, EC 2.3.1.16). Catalysed by acetyl-CoA acyltransferase: CBP12_02420, CBP12_10540.
- 3-[(3aS,4S,5R,7aS)-5-Hydroxy-7a-methyl-1-oxooctahydro-1H-inden-4-yl]-3-oxopropanoyl-CoA <=> (3aS,4S,5R,7aS)-5-Hydroxy-7a-methyl-1-oxooctahydro-1H-indene-4-carboxyl-CoA + Acetyl-CoA. 3-[(3aS,4S,5R,7aS)-5-Hydroxy-7a-methyl-1-oxooctahydro-1H-inden-4-yl]-3-oxopropanoyl-CoA + CoA <=> (3aS,4S,5R,7aS)-5-Hydroxy-7a-methyl-1-oxooctahydro-1H-indene-4-carboxyl-CoA + Acetyl-CoA (R13479, EC 2.3.1.16). Catalysed by acetyl-CoA acyltransferase: CBP12_02420, CBP12_10540.
- 9-Carboxy-6-methyl-3,7-dioxononanoyl-CoA <=> 7-Carboxy-4-methyl-5-oxoheptanoyl-CoA. 9-Carboxy-6-methyl-3,7-dioxononanoyl-CoA + CoA <=> 7-Carboxy-4-methyl-5-oxoheptanoyl-CoA + Acetyl-CoA (R13483, EC 2.3.1.16). Catalysed by acetyl-CoA acyltransferase: CBP12_02420, CBP12_10540.

[Other genes on the map]
- CBP12_04430: nitrate reductase [K03532]
- CBP12_04440: molecular chaperone TorD [K03533]
- CBP12_06705: chaperone protein TorD [K03533]
- CBP12_00130: ISC system 2Fe-2S type ferredoxin [K04755]

This pathway is Microbial metabolism in diverse environments - Oceanisphaera avium.
KEGG pathway ocm01120

[Modules complete in this genome]
- Ectoine biosynthesis, aspartate => ectoine (M00033)
- Pentose phosphate pathway, non-oxidative phase, fructose-6P => ribose-5P (M00007)
- Assimilatory sulfate reduction, sulfate => H2S (M00176)
- Denitrification, nitrate => nitrogen (M00529)
- Phosphate acetyltransferase-acetate kinase pathway, acetyl-CoA => acetate (M00579)
- CAM (Crassulacean acid metabolism), dark (M00168)
